One subsystem of 883081.3 (emmamglass/ProbioticsAndWomensHealth), a genome-scale metabolic model of Alloiococcus otitis ATCC 51267: 7 reactions and 4 genes.
The model file names no subsystems; reactions are grouped by the subsystem or pathway that their identifiers have in BiGG, VMH, KEGG or MetaCyc, so a group may be only a fragment of its pathway.
The model names genes by KEGG entries, such as dpm:FNV33_02620. These are probably homologs, not this organism's own genes.

1. Glutathione Reductase (Nadph), EC 1.6.4.2, 1.8.1.7
   Oxidized glutathione + NADPH + H+ <=> 2 GSH + NADP  (cytosol)
   Genes: dpm:FNV33_02620

2. Glutathione:L-Amino-Acid 5-Glutamyltransferase, EC 2.3.2.2
   L-Amino acid + GSH <=> (5-L-Glutamyl)-L-amino acid + Cys-Gly  (cytosol)
   Genes: bal:BACI_pCIXO200610

3. Glutathione Gamma-Glutamylaminopeptidase, EC 2.3.2.2, 3.4.19.13
   H2O + GSH <=> L-Glutamate + Cys-Gly  (cytosol)
   Genes: bal:BACI_pCIXO200610

4. (5-Glutamyl)-peptide:amino-acid 5-glutamyltransferase, EC 2.3.2.2
   R-S-Glutathione + H2O <=> R-S-Cysteinylglycine + L-Glutamate  (cytosol)
   Genes: bal:BACI_pCIXO200610

5. Gamma-Glutamylcysteine Synthetase, EC 6.3.2.2
   ATP + L-Glutamate + L-Cysteine => gamma-Glutamylcysteine + ADP + Phosphate + H+  (cytosol)
   Genes: dpm:FNV33_06040

6. Cytosol Aminopeptidase, EC 3.4.11.1, 3.4.11.2, 3.4.11.23
   H2O + R-S-Cysteinylglycine <=> R-S-Alanine + Glycine  (cytosol)
   Genes: lre:Lreu_1291

7. L-cysteinylglycine dipeptidase, EC 3.4.11.1, 3.4.11.2, 3.4.11.23
   H2O + Cys-Gly <=> Glycine + L-Cysteine  (cytosol)
   Genes: lre:Lreu_1291

Genes: dpm:FNV33_02620, bal:BACI_pCIXO200610, lre:Lreu_1291, dpm:FNV33_06040

Subsystem: Glutathione metabolism